One subsystem of AGORA2 Cutibacterium acnes HL046PA2, a genome-scale metabolic model of Cutibacterium acnes HL046PA2, version 2.01: 4 reactions and 3 genes.

1. Dimethylallyltranstransferase, EC 2.5.1.1
   Dimethylallyl diphosphate + Isopentenyl diphosphate -> Geranyl diphosphate + Diphosphate  (cytosol)
   Genes: unknown genes and HMPREF9593_RS07305

2. Geranyltranstransferase, EC 2.5.1.10
   Geranyl diphosphate + Isopentenyl diphosphate -> Farnesyl diphosphate + Diphosphate  (cytosol)
   Genes: HMPREF9593_RS09845 or (unknown gene and HMPREF9593_RS07305 and unknown genes

3. Farnesyltranstransferase, EC 2.5.1.29
   Farnesyl diphosphate + Isopentenyl diphosphate -> 2-trans,6-trans,10-trans-geranylgeranyl diphosphate(3-) + Diphosphate  (cytosol)
   Genes: HMPREF9593_RS09845 or HMPREF9593_RS07305

4. Squalene epoxidase (nad[c])
   H+ + NADH + O2 + squalene -> (S)-2,3-epoxysqualene + H2O + NAD+  (cytosol)
   Genes: WP_002516078.1

Subsystem: Cholesterol metabolism